Metabolic pathways - Corynebacterium breve (part 1 of 6)
KEGG pathway cbre01100
Organism: Corynebacterium breve (Prokaryotes > Bacteria > Actinomycetota > Corynebacterium)
The steps and any description are KEGG's general ones. This genome's genes are matched to them by orthology.
Class: Pathway map

## Fatty acid biosynthesis, elongation (module M00083, complete in this genome)
1) Acetyl-[acyl-carrier protein] + Malonyl-[acyl-carrier protein] <=> Acetoacetyl-[acp]. Acetyl-[acyl-carrier protein] + Malonyl-[acyl-carrier protein] <=> Acetoacetyl-[acp] + CO2 + Acyl-carrier protein (R04355, EC 2.3.1.-). Catalysed by fatty acid synthase, bacteria type: QP027_00925, QP027_08970.
2) Acetoacetyl-[acp] <=> (3R)-3-Hydroxybutanoyl-[acyl-carrier protein]. (3R)-3-Hydroxybutanoyl-[acyl-carrier protein] + NADP+ <=> Acetoacetyl-[acp] + NADPH + H+ (R04533, EC 1.1.1.100, 2.3.1.-). Catalysed by 3-oxoacyl-[acyl-carrier protein] reductase: QP027_11310; fatty acid synthase, bacteria type: QP027_00925, QP027_08970.
3) (3R)-3-Hydroxybutanoyl-[acyl-carrier protein] <=> But-2-enoyl-[acyl-carrier protein]. (3R)-3-Hydroxybutanoyl-[acyl-carrier protein] <=> But-2-enoyl-[acyl-carrier protein] + H2O (R04428, EC 2.3.1.-). Catalysed by fatty acid synthase, bacteria type: QP027_00925, QP027_08970.
4) But-2-enoyl-[acyl-carrier protein] <=> Butyryl-[acp]. Butyryl-[acp] + NAD+ <=> But-2-enoyl-[acyl-carrier protein] + NADH + H+ (R04429, EC 2.3.1.-). Catalysed by fatty acid synthase, bacteria type: QP027_00925, QP027_08970.
5) Butyryl-[acp] + Malonyl-[acyl-carrier protein] <=> 3-Oxohexanoyl-[acp]. Butyryl-[acp] + Malonyl-[acyl-carrier protein] <=> 3-Oxohexanoyl-[acp] + CO2 + Acyl-carrier protein (R04952, EC 2.3.1.-). Catalysed by fatty acid synthase, bacteria type: QP027_00925, QP027_08970.
6) 3-Oxohexanoyl-[acp] <=> (3R)-3-Hydroxyhexanoyl-[acyl-carrier protein]. (3R)-3-Hydroxyhexanoyl-[acyl-carrier protein] + NADP+ <=> 3-Oxohexanoyl-[acp] + NADPH + H+ (R04953, EC 1.1.1.100, 2.3.1.-). Catalysed by 3-oxoacyl-[acyl-carrier protein] reductase: QP027_11310; fatty acid synthase, bacteria type: QP027_00925, QP027_08970.
7) (3R)-3-Hydroxyhexanoyl-[acyl-carrier protein] <=> trans-Hex-2-enoyl-[acp]. (3R)-3-Hydroxyhexanoyl-[acyl-carrier protein] <=> trans-Hex-2-enoyl-[acp] + H2O (R04954, EC 2.3.1.-). Catalysed by fatty acid synthase, bacteria type: QP027_00925, QP027_08970.
8) trans-Hex-2-enoyl-[acp] <=> Hexanoyl-[acp]. Hexanoyl-[acp] + NAD+ <=> trans-Hex-2-enoyl-[acp] + NADH + H+ (R04955, EC 2.3.1.-). Catalysed by fatty acid synthase, bacteria type: QP027_00925, QP027_08970.
9) Hexanoyl-[acp] + Malonyl-[acyl-carrier protein] <=> 3-Oxooctanoyl-[acp]. Hexanoyl-[acp] + Malonyl-[acyl-carrier protein] <=> 3-Oxooctanoyl-[acp] + CO2 + Acyl-carrier protein (R04957, EC 2.3.1.-). Catalysed by fatty acid synthase, bacteria type: QP027_00925, QP027_08970.
10) 3-Oxooctanoyl-[acp] <=> (3R)-3-Hydroxyoctanoyl-[acyl-carrier protein]. (3R)-3-Hydroxyoctanoyl-[acyl-carrier protein] + NADP+ <=> 3-Oxooctanoyl-[acp] + NADPH + H+ (R04536, EC 1.1.1.100, 2.3.1.-). Catalysed by 3-oxoacyl-[acyl-carrier protein] reductase: QP027_11310; fatty acid synthase, bacteria type: QP027_00925, QP027_08970.
11) (3R)-3-Hydroxyoctanoyl-[acyl-carrier protein] <=> trans-Oct-2-enoyl-[acp]. (3R)-3-Hydroxyoctanoyl-[acyl-carrier protein] <=> trans-Oct-2-enoyl-[acp] + H2O (R04537, EC 2.3.1.-). Catalysed by fatty acid synthase, bacteria type: QP027_00925, QP027_08970.
12) trans-Oct-2-enoyl-[acp] <=> Octanoyl-[acp]. Octanoyl-[acp] + NAD+ <=> trans-Oct-2-enoyl-[acp] + NADH + H+ (R04958, EC 2.3.1.-). Catalysed by fatty acid synthase, bacteria type: QP027_00925, QP027_08970.
13) Octanoyl-[acp] + Malonyl-[acyl-carrier protein] <=> 3-Oxodecanoyl-[acp]. Octanoyl-[acp] + Malonyl-[acyl-carrier protein] <=> 3-Oxodecanoyl-[acp] + CO2 + Acyl-carrier protein (R04960, EC 2.3.1.-). Catalysed by fatty acid synthase, bacteria type: QP027_00925, QP027_08970.
14) 3-Oxodecanoyl-[acp] <=> (3R)-3-Hydroxydecanoyl-[acyl-carrier protein]. (3R)-3-Hydroxydecanoyl-[acyl-carrier protein] + NADP+ <=> 3-Oxodecanoyl-[acp] + NADPH (R04534, EC 1.1.1.100, 2.3.1.-). Catalysed by 3-oxoacyl-[acyl-carrier protein] reductase: QP027_11310; fatty acid synthase, bacteria type: QP027_00925, QP027_08970.
15) (3R)-3-Hydroxydecanoyl-[acyl-carrier protein] <=> trans-Dec-2-enoyl-[acp]. (3R)-3-Hydroxydecanoyl-[acyl-carrier protein] <=> trans-Dec-2-enoyl-[acp] + H2O (R04535, EC 2.3.1.-). Catalysed by fatty acid synthase, bacteria type: QP027_00925, QP027_08970.
16) trans-Dec-2-enoyl-[acp] <=> Decanoyl-[acp]. Decanoyl-[acp] + NAD+ <=> trans-Dec-2-enoyl-[acp] + NADH + H+ (R04961, EC 2.3.1.-). Catalysed by fatty acid synthase, bacteria type: QP027_00925, QP027_08970.
17) Decanoyl-[acp] + Malonyl-[acyl-carrier protein] <=> 3-Oxododecanoyl-[acp]. Decanoyl-[acp] + Malonyl-[acyl-carrier protein] <=> 3-Oxododecanoyl-[acp] + CO2 + Acyl-carrier protein (R04963, EC 2.3.1.-). Catalysed by fatty acid synthase, bacteria type: QP027_00925, QP027_08970.
18) 3-Oxododecanoyl-[acp] <=> (3R)-3-Hydroxydodecanoyl-[acyl-carrier protein]. (3R)-3-Hydroxydodecanoyl-[acyl-carrier protein] + NADP+ <=> 3-Oxododecanoyl-[acp] + NADPH + H+ (R04964, EC 1.1.1.100, 2.3.1.-). Catalysed by 3-oxoacyl-[acyl-carrier protein] reductase: QP027_11310; fatty acid synthase, bacteria type: QP027_00925, QP027_08970.
19) (3R)-3-Hydroxydodecanoyl-[acyl-carrier protein] <=> trans-Dodec-2-enoyl-[acp]. (3R)-3-Hydroxydodecanoyl-[acyl-carrier protein] <=> trans-Dodec-2-enoyl-[acp] + H2O (R04965, EC 2.3.1.-). Catalysed by fatty acid synthase, bacteria type: QP027_00925, QP027_08970.
20) trans-Dodec-2-enoyl-[acp] <=> Dodecanoyl-[acyl-carrier protein]. Dodecanoyl-[acyl-carrier protein] + NAD+ <=> trans-Dodec-2-enoyl-[acp] + NADH + H+ (R04724, EC 2.3.1.-). Catalysed by fatty acid synthase, bacteria type: QP027_00925, QP027_08970.
21) Dodecanoyl-[acyl-carrier protein] + Malonyl-[acyl-carrier protein] <=> 3-Oxotetradecanoyl-[acp]. Dodecanoyl-[acyl-carrier protein] + Malonyl-[acyl-carrier protein] <=> 3-Oxotetradecanoyl-[acp] + CO2 + Acyl-carrier protein (R04726, EC 2.3.1.-). Catalysed by fatty acid synthase, bacteria type: QP027_00925, QP027_08970.
22) 3-Oxotetradecanoyl-[acp] <=> (3R)-3-Hydroxytetradecanoyl-[acyl-carrier protein]. (3R)-3-Hydroxytetradecanoyl-[acyl-carrier protein] + NADP+ <=> 3-Oxotetradecanoyl-[acp] + NADPH + H+ (R04566, EC 1.1.1.100, 2.3.1.-). Catalysed by 3-oxoacyl-[acyl-carrier protein] reductase: QP027_11310; fatty acid synthase, bacteria type: QP027_00925, QP027_08970.
23) (3R)-3-Hydroxytetradecanoyl-[acyl-carrier protein] <=> trans-Tetradec-2-enoyl-[acp]. (3R)-3-Hydroxytetradecanoyl-[acyl-carrier protein] <=> trans-Tetradec-2-enoyl-[acp] + H2O (R04568, EC 2.3.1.-). Catalysed by fatty acid synthase, bacteria type: QP027_00925, QP027_08970.
24) trans-Tetradec-2-enoyl-[acp] <=> Tetradecanoyl-[acp]. Tetradecanoyl-[acp] + NAD+ <=> trans-Tetradec-2-enoyl-[acp] + NADH + H+ (R04966, EC 2.3.1.-). Catalysed by fatty acid synthase, bacteria type: QP027_00925, QP027_08970.
25) Tetradecanoyl-[acp] + Malonyl-[acyl-carrier protein] <=> 3-Oxohexadecanoyl-[acp]. Tetradecanoyl-[acp] + Malonyl-[acyl-carrier protein] <=> 3-Oxohexadecanoyl-[acp] + CO2 + Acyl-carrier protein (R04968, EC 2.3.1.-). Catalysed by fatty acid synthase, bacteria type: QP027_00925, QP027_08970.
26) 3-Oxohexadecanoyl-[acp] <=> (3R)-3-Hydroxypalmitoyl-[acyl-carrier protein]. (3R)-3-Hydroxypalmitoyl-[acyl-carrier protein] + NADP+ <=> 3-Oxohexadecanoyl-[acp] + NADPH + H+ (R04543, EC 1.1.1.100, 2.3.1.-). Catalysed by 3-oxoacyl-[acyl-carrier protein] reductase: QP027_11310; fatty acid synthase, bacteria type: QP027_00925, QP027_08970.
27) (3R)-3-Hydroxypalmitoyl-[acyl-carrier protein] <=> trans-Hexadec-2-enoyl-[acp]. (3R)-3-Hydroxypalmitoyl-[acyl-carrier protein] <=> trans-Hexadec-2-enoyl-[acp] + H2O (R04544, EC 2.3.1.-). Catalysed by fatty acid synthase, bacteria type: QP027_00925, QP027_08970.
28) trans-Hexadec-2-enoyl-[acp] <=> Hexadecanoyl-[acp]. Hexadecanoyl-[acp] + NAD+ <=> trans-Hexadec-2-enoyl-[acp] + NADH + H+ (R04969, EC 2.3.1.-). Catalysed by fatty acid synthase, bacteria type: QP027_00925, QP027_08970.

## Citrate cycle (TCA cycle, Krebs cycle) (module M00009, complete in this genome)
1) Acetyl-CoA + Oxaloacetate <=> Citrate. Citrate + CoA <=> Acetyl-CoA + H2O + Oxaloacetate (R00351, EC 2.3.3.1, 2.3.3.5). Catalysed by citrate synthase: QP027_02890; 2-methylcitrate synthase: QP027_02110.
2) Citrate <=> Isocitrate. Citrate <=> cis-Aconitate + H2O (R01325, EC 4.2.1.3). Catalysed by aconitate hydratase: acnA (QP027_05670). Then: Isocitrate <=> cis-Aconitate + H2O (R01900, EC 4.2.1.3). Catalysed by aconitate hydratase: acnA. Alternatively: Citrate <=> Isocitrate (R01324, EC 4.2.1.3). Catalysed by aconitate hydratase: acnA.
3) Isocitrate <=> 2-Oxoglutarate. Isocitrate + NADP+ <=> Oxalosuccinate + NADPH + H+ (R01899, EC 1.1.1.42). Catalysed by isocitrate dehydrogenase: QP027_02000. Then: Oxalosuccinate <=> 2-Oxoglutarate + CO2 (R00268, EC 1.1.1.42). Catalysed by isocitrate dehydrogenase: QP027_02000. Alternatively: Isocitrate + NADP+ <=> 2-Oxoglutarate + CO2 + NADPH + H+ (R00267, EC 1.1.1.42). Catalysed by isocitrate dehydrogenase: QP027_02000.
4) 2-Oxoglutarate + Enzyme N6-(lipoyl)lysine => [Dihydrolipoyllysine-residue succinyltransferase] S-succinyldihydrolipoyllysine. 2-Oxoglutarate + Thiamin diphosphate <=> 3-Carboxy-1-hydroxypropyl-ThPP + CO2 (R00621, EC 1.2.4.2). Catalysed by multifunctional 2-oxoglutarate metabolism enzyme: QP027_04085. Then: 3-Carboxy-1-hydroxypropyl-ThPP + Enzyme N6-(lipoyl)lysine <=> [Dihydrolipoyllysine-residue succinyltransferase] S-succinyldihydrolipoyllysine + Thiamin diphosphate (R03316, EC 1.2.4.2). Catalysed by multifunctional 2-oxoglutarate metabolism enzyme: QP027_04085. Alternatively: 2-Oxoglutarate + Enzyme N6-(lipoyl)lysine <=> [Dihydrolipoyllysine-residue succinyltransferase] S-succinyldihydrolipoyllysine + CO2 (R01700, EC 1.2.4.2). Catalysed by multifunctional 2-oxoglutarate metabolism enzyme: QP027_04085.
5) [Dihydrolipoyllysine-residue succinyltransferase] S-succinyldihydrolipoyllysine => Succinyl-CoA + Enzyme N6-(dihydrolipoyl)lysine. Succinyl-CoA + Enzyme N6-(dihydrolipoyl)lysine <=> CoA + [Dihydrolipoyllysine-residue succinyltransferase] S-succinyldihydrolipoyllysine (R02570, EC 2.3.1.61). Catalysed by multifunctional 2-oxoglutarate metabolism enzyme: QP027_04085.
6) Enzyme N6-(dihydrolipoyl)lysine <=> Enzyme N6-(lipoyl)lysine. Enzyme N6-(dihydrolipoyl)lysine + NAD+ <=> Enzyme N6-(lipoyl)lysine + NADH + H+ (R07618, EC 1.8.1.4). Catalysed by dihydrolipoyl dehydrogenase: lpdA (QP027_00845).
7) Succinyl-CoA <=> Succinate. Succinyl-CoA + Acetate <=> Acetyl-CoA + Succinate (R10343, EC 2.8.3.18). Catalysed by succinyl-CoA:acetate CoA-transferase: QP027_09325.
8) Succinate <=> Fumarate. Quinone + Succinate <=> Hydroquinone + Fumarate (R02164, EC 1.3.5.1). Catalysed by succinate dehydrogenase flavoprotein subunit: QP027_00860; succinate dehydrogenase iron-sulfur subunit: QP027_00865; succinate dehydrogenase cytochrome b subunit: QP027_00855.
9) Fumarate <=> (S)-Malate. (S)-Malate <=> Fumarate + H2O (R01082, EC 4.2.1.2). Catalysed by fumarate hydratase, class II: QP027_03710.
10) (S)-Malate <=> Oxaloacetate. (S)-Malate + NAD+ <=> Oxaloacetate + NADH + H+ (R00342, EC 1.1.1.37). Catalysed by malate dehydrogenase: QP027_08595. Alternatively: (S)-Malate + Quinone <=> Oxaloacetate + Hydroquinone (R00361, EC 1.1.5.4). Catalysed by malate dehydrogenase (quinone): mqo (QP027_06895).

## Tetrahydrofolate biosynthesis, GTP => THF (module M00126, complete in this genome)
1) GTP <=> Formamidopyrimidine nucleoside triphosphate. GTP + H2O <=> Formamidopyrimidine nucleoside triphosphate (R00428, EC 3.5.4.16). Catalysed by GTP cyclohydrolase IA: folE (QP027_09715).
2) Formamidopyrimidine nucleoside triphosphate <=> 2,5-Diaminopyrimidine nucleoside triphosphate. Formamidopyrimidine nucleoside triphosphate + H2O <=> 2,5-Diaminopyrimidine nucleoside triphosphate + Formate (R05046, EC 3.5.4.16). Catalysed by GTP cyclohydrolase IA: folE.
3) 2,5-Diaminopyrimidine nucleoside triphosphate <=> 2,5-Diamino-6-(5'-triphosphoryl-3',4'-trihydroxy-2'-oxopentyl)-amino-4-oxopyrimidine (R05048, EC 3.5.4.16). Catalysed by GTP cyclohydrolase IA: folE.
4) 2,5-Diamino-6-(5'-triphosphoryl-3',4'-trihydroxy-2'-oxopentyl)-amino-4-oxopyrimidine <=> 7,8-Dihydroneopterin 3'-triphosphate. 7,8-Dihydroneopterin 3'-triphosphate + H2O <=> 2,5-Diamino-6-(5'-triphosphoryl-3',4'-trihydroxy-2'-oxopentyl)-amino-4-oxopyrimidine (R04639, EC 3.5.4.16). Catalysed by GTP cyclohydrolase IA: folE.
5) 7,8-Dihydroneopterin 3'-triphosphate <=> Dihydroneopterin phosphate. Reaction R04638. No gene is listed for this step.
6) Dihydroneopterin phosphate <=> 7,8-Dihydroneopterin. Reaction R04621. No gene is listed for this step.
  Alternative to steps 5-6: 7,8-Dihydroneopterin 3'-triphosphate <=> 7,8-Dihydroneopterin. 7,8-Dihydroneopterin 3'-triphosphate + 3 H2O <=> 7,8-Dihydroneopterin + 3 Orthophosphate (R04620, EC 3.1.3.1). Catalysed by alkaline phosphatase: QP027_12260; alkaline phosphatase D: QP027_02235, QP027_08520, QP027_10625.
7) 7,8-Dihydroneopterin <=> 6-(Hydroxymethyl)-7,8-dihydropterin. 7,8-Dihydroneopterin <=> Glycolaldehyde + 6-(Hydroxymethyl)-7,8-dihydropterin (R03504, EC 4.1.2.25). Catalysed by 7,8-dihydroneopterin aldolase/epimerase/oxygenase: folB (QP027_09705).
8) 6-(Hydroxymethyl)-7,8-dihydropterin <=> 6-Hydroxymethyl-7,8-dihydropterin diphosphate. ATP + 6-(Hydroxymethyl)-7,8-dihydropterin <=> AMP + 6-Hydroxymethyl-7,8-dihydropterin diphosphate (R03503, EC 2.7.6.3). Catalysed by 2-amino-4-hydroxy-6-hydroxymethyldihydropteridine diphosphokinase: folK (QP027_09700).
9) From the product of step 7: 6-(Hydroxymethyl)-7,8-dihydropterin <=> Dihydropteroate. 6-(Hydroxymethyl)-7,8-dihydropterin + 4-Aminobenzoate <=> Dihydropteroate + H2O (R03066, EC 2.5.1.15). Catalysed by dihydropteroate synthase: folP (QP027_09710).
10) From the product of step 8: 6-Hydroxymethyl-7,8-dihydropterin diphosphate <=> Dihydropteroate. 6-Hydroxymethyl-7,8-dihydropterin diphosphate + 4-Aminobenzoate <=> Diphosphate + Dihydropteroate (R03067, EC 2.5.1.15). Catalysed by dihydropteroate synthase: folP.
11) Dihydropteroate <=> Dihydrofolate. ATP + Dihydropteroate + L-Glutamate <=> ADP + Orthophosphate + Dihydrofolate (R02237, EC 6.3.2.12, 6.3.2.17). Catalysed by dihydrofolate synthase / folylpolyglutamate synthase: QP027_08580.
12) Dihydrofolate <=> Tetrahydrofolate. Tetrahydrofolate + NAD+ <=> Dihydrofolate + NADH + H+ (R00936, EC 1.5.1.3). Catalysed by dihydrofolate reductase: QP027_02945. Alternatively: Tetrahydrofolate + NADP+ <=> Dihydrofolate + NADPH + H+ (R00939, EC 1.5.1.3). Catalysed by dihydrofolate reductase: QP027_02945.

## De novo purine biosynthesis, PRPP + glutamine => IMP (module M00048, complete in this genome)
1) 5-Phospho-alpha-D-ribose 1-diphosphate + L-Glutamine <=> 5-Phosphoribosylamine. 5-Phosphoribosylamine + Diphosphate + L-Glutamate <=> L-Glutamine + 5-Phospho-alpha-D-ribose 1-diphosphate + H2O (R01072, EC 2.4.2.14). Catalysed by amidophosphoribosyltransferase: purF (QP027_09395).
2) 5-Phosphoribosylamine <=> 5'-Phosphoribosylglycinamide. ATP + 5-Phosphoribosylamine + Glycine <=> ADP + Orthophosphate + 5'-Phosphoribosylglycinamide (R04144, EC 6.3.4.13). Catalysed by phosphoribosylamine---glycine ligase: purD (QP027_09455).
3) 5'-Phosphoribosylglycinamide <=> 5'-Phosphoribosyl-N-formylglycinamide. 10-Formyltetrahydrofolate + 5'-Phosphoribosylglycinamide <=> Tetrahydrofolate + 5'-Phosphoribosyl-N-formylglycinamide (R04325, EC 2.1.2.2). Catalysed by phosphoribosylglycinamide formyltransferase 1: purN (QP027_03120). Alternatively: Formate + ATP + 5'-Phosphoribosylglycinamide <=> ADP + Orthophosphate + 5'-Phosphoribosyl-N-formylglycinamide (R06974, EC 6.3.1.21). Catalysed by phosphoribosylglycinamide formyltransferase 2: purT (QP027_09955).
4) 5'-Phosphoribosyl-N-formylglycinamide <=> 2-(Formamido)-N1-(5'-phosphoribosyl)acetamidine. ATP + 5'-Phosphoribosyl-N-formylglycinamide + L-Glutamine + H2O <=> ADP + Orthophosphate + 2-(Formamido)-N1-(5'-phosphoribosyl)acetamidine + L-Glutamate (R04463, EC 6.3.5.3). Catalysed by phosphoribosylformylglycinamidine synthase: QP027_09260.
5) 2-(Formamido)-N1-(5'-phosphoribosyl)acetamidine <=> Aminoimidazole ribotide. ATP + 2-(Formamido)-N1-(5'-phosphoribosyl)acetamidine <=> ADP + Orthophosphate + Aminoimidazole ribotide (R04208, EC 6.3.3.1). Catalysed by phosphoribosylformylglycinamidine cyclo-ligase: purM (QP027_09390).
6) Aminoimidazole ribotide <=> 5-Carboxyamino-1-(5-phospho-D-ribosyl)imidazole. ATP + Aminoimidazole ribotide + HCO3- <=> ADP + Orthophosphate + 5-Carboxyamino-1-(5-phospho-D-ribosyl)imidazole (R07404, EC 6.3.4.18). Catalysed by 5-(carboxyamino)imidazole ribonucleotide synthase: QP027_02255.
7) 5-Carboxyamino-1-(5-phospho-D-ribosyl)imidazole <=> 1-(5-Phospho-D-ribosyl)-5-amino-4-imidazolecarboxylate (R07405, EC 5.4.99.18). Catalysed by 5-(carboxyamino)imidazole ribonucleotide mutase: purE (QP027_02260).
8) 1-(5-Phospho-D-ribosyl)-5-amino-4-imidazolecarboxylate <=> 1-(5'-Phosphoribosyl)-5-amino-4-(N-succinocarboxamide)-imidazole. ATP + 1-(5-Phospho-D-ribosyl)-5-amino-4-imidazolecarboxylate + L-Aspartate <=> ADP + Orthophosphate + 1-(5'-Phosphoribosyl)-5-amino-4-(N-succinocarboxamide)-imidazole (R04591, EC 6.3.2.6). Catalysed by phosphoribosylaminoimidazole-succinocarboxamide synthase: QP027_09435.
9) 1-(5'-Phosphoribosyl)-5-amino-4-(N-succinocarboxamide)-imidazole <=> 1-(5'-Phosphoribosyl)-5-amino-4-imidazolecarboxamide. 1-(5'-Phosphoribosyl)-5-amino-4-(N-succinocarboxamide)-imidazole <=> Fumarate + 1-(5'-Phosphoribosyl)-5-amino-4-imidazolecarboxamide (R04559, EC 4.3.2.2). Catalysed by adenylosuccinate lyase: purB (QP027_09445).
10) 1-(5'-Phosphoribosyl)-5-amino-4-imidazolecarboxamide <=> 1-(5'-Phosphoribosyl)-5-formamido-4-imidazolecarboxamide. 10-Formyltetrahydrofolate + 1-(5'-Phosphoribosyl)-5-amino-4-imidazolecarboxamide <=> Tetrahydrofolate + 1-(5'-Phosphoribosyl)-5-formamido-4-imidazolecarboxamide (R04560, EC 2.1.2.3). Catalysed by phosphoribosylaminoimidazolecarboxamide formyltransferase / IMP cyclohydrolase: purH (QP027_03125).
11) 1-(5'-Phosphoribosyl)-5-formamido-4-imidazolecarboxamide <=> IMP. IMP + H2O <=> 1-(5'-Phosphoribosyl)-5-formamido-4-imidazolecarboxamide (R01127, EC 3.5.4.10). Catalysed by phosphoribosylaminoimidazolecarboxamide formyltransferase / IMP cyclohydrolase: purH.

## Pentose phosphate pathway (Pentose phosphate cycle) (module M00004, complete in this genome)
1) beta-D-Glucose 6-phosphate <=> D-Glucono-1,5-lactone 6-phosphate. beta-D-Glucose 6-phosphate + NADP+ <=> D-Glucono-1,5-lactone 6-phosphate + NADPH + H+ (R02736, EC 1.1.1.363, 1.1.1.49). Catalysed by glucose-6-phosphate 1-dehydrogenase: zwf (QP027_05790). Alternatively: beta-D-Glucose 6-phosphate + NAD+ <=> D-Glucono-1,5-lactone 6-phosphate + NADH + H+ (R10907, EC 1.1.1.363). Catalysed by glucose-6-phosphate 1-dehydrogenase: zwf.
2) D-Glucono-1,5-lactone 6-phosphate <=> 6-Phospho-D-gluconate. D-Glucono-1,5-lactone 6-phosphate + H2O <=> 6-Phospho-D-gluconate (R02035, EC 3.1.1.31). Catalysed by 6-phosphogluconolactonase: pgl (QP027_05800).
3) 6-Phospho-D-gluconate <=> D-Ribulose 5-phosphate. 6-Phospho-D-gluconate + NADP+ <=> D-Ribulose 5-phosphate + CO2 + NADPH + H+ (R01528, EC 1.1.1.44). Catalysed by 6-phosphogluconate dehydrogenase: gndA (QP027_05380). Alternatively: 6-Phospho-D-gluconate + NAD+ <=> D-Ribulose 5-phosphate + CO2 + NADH + H+ (R10221, EC 1.1.1.343). Catalysed by 6-phosphogluconate dehydrogenase: gndA.
4) D-Ribulose 5-phosphate <=> D-Xylulose 5-phosphate (R01529, EC 5.1.3.1). Catalysed by ribulose-phosphate 3-epimerase: rpe (QP027_05870).
5) From the product of step 3: D-Ribulose 5-phosphate <=> D-Ribose 5-phosphate. D-Ribose 5-phosphate <=> D-Ribulose 5-phosphate (R01056, EC 5.3.1.6). Catalysed by ribose 5-phosphate isomerase B: QP027_08725.
6) D-Ribose 5-phosphate + D-Xylulose 5-phosphate <=> Sedoheptulose 7-phosphate + D-Glyceraldehyde 3-phosphate. Sedoheptulose 7-phosphate + D-Glyceraldehyde 3-phosphate <=> D-Ribose 5-phosphate + D-Xylulose 5-phosphate (R01641, EC 2.2.1.1). Catalysed by transketolase: tkt (QP027_05780).
7) Sedoheptulose 7-phosphate + D-Glyceraldehyde 3-phosphate <=> D-Erythrose 4-phosphate + D-Fructose 6-phosphate (R08575, EC 2.2.1.2). Catalysed by transaldolase: tal (QP027_05785).
8) D-Erythrose 4-phosphate + D-Xylulose 5-phosphate <=> D-Fructose 6-phosphate + D-Glyceraldehyde 3-phosphate. D-Fructose 6-phosphate + D-Glyceraldehyde 3-phosphate <=> D-Erythrose 4-phosphate + D-Xylulose 5-phosphate (R01067, EC 2.2.1.1). Catalysed by transketolase: tkt.
9) D-Fructose 6-phosphate <=> alpha-D-Glucose 6-phosphate. alpha-D-Glucose 6-phosphate <=> D-Fructose 6-phosphate (R13199, EC 5.3.1.9). Catalysed by glucose-6-phosphate isomerase: pgi (QP027_02990).
10) alpha-D-Glucose 6-phosphate <=> beta-D-Glucose 6-phosphate (R02739, EC 5.3.1.9). Catalysed by glucose-6-phosphate isomerase: pgi.

## Valine/isoleucine biosynthesis, pyruvate => valine / 2-oxobutanoate => isoleucine (module M00019, complete in this genome)
1) Pyruvate <=> (S)-2-Acetolactate. (S)-2-Acetolactate + CO2 <=> 2 Pyruvate (R00226, EC 2.2.1.6). Catalysed by acetolactate synthase I/II/III large subunit: QP027_04625; acetolactate synthase I/III small subunit: ilvN (QP027_04630).
2) (S)-2-Acetolactate <=> 3-Hydroxy-3-methyl-2-oxobutanoic acid (R05071, EC 1.1.1.86). Catalysed by ketol-acid reductoisomerase: ilvC (QP027_04635).
3) 3-Hydroxy-3-methyl-2-oxobutanoic acid => (R)-2,3-Dihydroxy-3-methylbutanoate. (R)-2,3-Dihydroxy-3-methylbutanoate + NADP+ <=> 3-Hydroxy-3-methyl-2-oxobutanoic acid + NADPH + H+ (R04440, EC 1.1.1.86). Catalysed by ketol-acid reductoisomerase: ilvC.
  Alternative to steps 2-3: (S)-2-Acetolactate => (R)-2,3-Dihydroxy-3-methylbutanoate. (R)-2,3-Dihydroxy-3-methylbutanoate + NADP+ <=> (S)-2-Acetolactate + NADPH + H+ (R04439, EC 1.1.1.86). Catalysed by ketol-acid reductoisomerase: ilvC.
4) (R)-2,3-Dihydroxy-3-methylbutanoate <=> 3-Methyl-2-oxobutanoic acid. (R)-2,3-Dihydroxy-3-methylbutanoate <=> 3-Methyl-2-oxobutanoic acid + H2O (R04441, EC 4.2.1.9). Catalysed by dihydroxy-acid dehydratase: ilvD (QP027_04610).
5) 3-Methyl-2-oxobutanoic acid <=> L-Valine. L-Valine + 2-Oxoglutarate <=> 3-Methyl-2-oxobutanoic acid + L-Glutamate (R01214, EC 2.6.1.42). Catalysed by branched-chain amino acid aminotransferase: QP027_07665.
6) New starting compound: 2-Oxobutanoate <=> (S)-2-Aceto-2-hydroxybutanoate. Pyruvate + 2-Oxobutanoate <=> (S)-2-Aceto-2-hydroxybutanoate + CO2 (R08648, EC 2.2.1.6). Catalysed by acetolactate synthase I/II/III large subunit: QP027_04625; acetolactate synthase I/III small subunit: ilvN.
7) (S)-2-Aceto-2-hydroxybutanoate <=> (R)-3-Hydroxy-3-methyl-2-oxopentanoate (R05069, EC 1.1.1.86). Catalysed by ketol-acid reductoisomerase: ilvC.
8) (R)-3-Hydroxy-3-methyl-2-oxopentanoate => (R)-2,3-Dihydroxy-3-methylpentanoate. (R)-2,3-Dihydroxy-3-methylpentanoate + NADP+ <=> (R)-3-Hydroxy-3-methyl-2-oxopentanoate + NADPH + H+ (R05068, EC 1.1.1.86). Catalysed by ketol-acid reductoisomerase: ilvC.
9) (R)-2,3-Dihydroxy-3-methylpentanoate <=> (S)-3-Methyl-2-oxopentanoic acid. (R)-2,3-Dihydroxy-3-methylpentanoate <=> (S)-3-Methyl-2-oxopentanoic acid + H2O (R05070, EC 4.2.1.9). Catalysed by dihydroxy-acid dehydratase: ilvD.
10) (S)-3-Methyl-2-oxopentanoic acid <=> L-Isoleucine. L-Isoleucine + 2-Oxoglutarate <=> (S)-3-Methyl-2-oxopentanoic acid + L-Glutamate (R02199, EC 2.6.1.42). Catalysed by branched-chain amino acid aminotransferase: QP027_07665.

## Glycolysis (Embden-Meyerhof pathway), glucose => pyruvate (module M00001, complete in this genome)
1) alpha-D-Glucose <=> alpha-D-Glucose 6-phosphate. ATP + alpha-D-Glucose <=> ADP + alpha-D-Glucose 6-phosphate (R01786, EC 2.7.1.2). Catalysed by glucokinase: QP027_07595. Alternatively: Polyphosphate + alpha-D-Glucose <=> Polyphosphate + alpha-D-Glucose 6-phosphate (R02189, EC 2.7.1.63). Catalysed by polyphosphate glucokinase: QP027_06330.
2) alpha-D-Glucose 6-phosphate <=> D-Fructose 6-phosphate. Reaction R13199 (pgi), as in step 9 of module M00004.
3) D-Fructose 6-phosphate <=> D-Fructose 1,6-bisphosphate. ATP + D-Fructose 6-phosphate <=> ADP + D-Fructose 1,6-bisphosphate (R00756, EC 2.7.1.11). Catalysed by ATP-dependent phosphofructokinase / diphosphate-dependent phosphofructokinase: QP027_04555.
4) D-Fructose 1,6-bisphosphate <=> Glycerone phosphate + D-Glyceraldehyde 3-phosphate (R01068, EC 4.1.2.13). Catalysed by fructose-bisphosphate aldolase, class II: fbaA (QP027_09990).
5) Glycerone phosphate <=> D-Glyceraldehyde 3-phosphate. D-Glyceraldehyde 3-phosphate <=> Glycerone phosphate (R01015, EC 5.3.1.1). Catalysed by triosephosphate isomerase (TIM): tpiA (QP027_05810).
6) D-Glyceraldehyde 3-phosphate <=> 3-Phospho-D-glyceroyl phosphate. D-Glyceraldehyde 3-phosphate + Orthophosphate + NAD+ <=> 3-Phospho-D-glyceroyl phosphate + NADH + H+ (R01061, EC 1.2.1.12). Catalysed by glyceraldehyde 3-phosphate dehydrogenase (phosphorylating): QP027_03400.
7) 3-Phospho-D-glyceroyl phosphate <=> 3-Phospho-D-glycerate. ATP + 3-Phospho-D-glycerate <=> ADP + 3-Phospho-D-glyceroyl phosphate (R01512, EC 2.7.2.3). Catalysed by phosphoglycerate kinase: QP027_05815.
8) 3-Phospho-D-glycerate <=> 2-Phospho-D-glycerate. 2-Phospho-D-glycerate <=> 3-Phospho-D-glycerate (R01518, EC 5.4.2.11). Catalysed by 2,3-bisphosphoglycerate-dependent phosphoglycerate mutase: QP027_00975.
9) 2-Phospho-D-glycerate <=> Phosphoenolpyruvate. 2-Phospho-D-glycerate <=> Phosphoenolpyruvate + H2O (R00658, EC 4.2.1.11). Catalysed by enolase 1/2/3: eno (QP027_07985).
10) Phosphoenolpyruvate <=> Pyruvate. ATP + Pyruvate <=> ADP + Phosphoenolpyruvate (R00200, EC 2.7.1.40). Catalysed by pyruvate kinase: pyk (QP027_07215), QP027_10610.

## Histidine biosynthesis, PRPP => histidine (module M00026, complete in this genome)
1) 5-Phospho-alpha-D-ribose 1-diphosphate <=> 1-(5-Phospho-D-ribosyl)-ATP. 1-(5-Phospho-D-ribosyl)-ATP + Diphosphate <=> ATP + 5-Phospho-alpha-D-ribose 1-diphosphate (R01071, EC 2.4.2.17). Catalysed by ATP phosphoribosyltransferase: hisG (QP027_05560).
2) 1-(5-Phospho-D-ribosyl)-ATP <=> Phosphoribosyl-AMP. 1-(5-Phospho-D-ribosyl)-ATP + H2O <=> Phosphoribosyl-AMP + Diphosphate (R04035, EC 3.6.1.31). Catalysed by phosphoribosyl-ATP pyrophosphohydrolase: QP027_05565.
3) Phosphoribosyl-AMP <=> 5-(5-Phospho-D-ribosylaminoformimino)-1-(5-phosphoribosyl)-imidazole-4-carboxamide. Phosphoribosyl-AMP + H2O <=> 5-(5-Phospho-D-ribosylaminoformimino)-1-(5-phosphoribosyl)-imidazole-4-carboxamide (R04037, EC 3.5.4.19). Catalysed by phosphoribosyl-AMP cyclohydrolase: hisI (QP027_07235).
4) 5-(5-Phospho-D-ribosylaminoformimino)-1-(5-phosphoribosyl)-imidazole-4-carboxamide <=> N-(5'-Phospho-D-1'-ribulosylformimino)-5-amino-1-(5''-phospho-D-ribosyl)-4-imidazolecarboxamide (R04640, EC 5.3.1.16). Catalysed by phosphoribosyl isomerase A: priA (QP027_07250).
5) N-(5'-Phospho-D-1'-ribulosylformimino)-5-amino-1-(5''-phospho-D-ribosyl)-4-imidazolecarboxamide <=> D-erythro-1-(Imidazol-4-yl)glycerol 3-phosphate. N-(5'-Phospho-D-1'-ribulosylformimino)-5-amino-1-(5''-phospho-D-ribosyl)-4-imidazolecarboxamide + L-Glutamine <=> D-erythro-1-(Imidazol-4-yl)glycerol 3-phosphate + 1-(5'-Phosphoribosyl)-5-amino-4-imidazolecarboxamide + L-Glutamate (R04558, EC 4.3.2.10). Catalysed by imidazole glycerol-phosphate synthase subunit HisF: hisF (QP027_07240); imidazole glycerol-phosphate synthase subunit HisH: hisH (QP027_07255).
6) D-erythro-1-(Imidazol-4-yl)glycerol 3-phosphate <=> 3-(Imidazol-4-yl)-2-oxopropyl phosphate. D-erythro-1-(Imidazol-4-yl)glycerol 3-phosphate <=> 3-(Imidazol-4-yl)-2-oxopropyl phosphate + H2O (R03457, EC 4.2.1.19). Catalysed by imidazoleglycerol-phosphate dehydratase: hisB (QP027_07270).
7) 3-(Imidazol-4-yl)-2-oxopropyl phosphate <=> L-Histidinol phosphate. L-Histidinol phosphate + 2-Oxoglutarate <=> 3-(Imidazol-4-yl)-2-oxopropyl phosphate + L-Glutamate (R03243, EC 2.6.1.9). Catalysed by histidinol-phosphate aminotransferase: QP027_00315, QP027_07275.
8) L-Histidinol phosphate <=> L-Histidinol. L-Histidinol phosphate + H2O <=> L-Histidinol + Orthophosphate (R03013, EC 3.1.3.15). Catalysed by histidinol-phosphatase: hisN (QP027_02675).
9) L-Histidinol <=> L-Histidinal. L-Histidinol + NAD+ <=> L-Histidinal + NADH + H+ (R03012, EC 1.1.1.23). Catalysed by histidinol dehydrogenase: hisD (QP027_07280).
